Lysine metabolism in Kurthia massiliensis JC30
Subsystem of AGORA 1.03 Kurthia massiliensis JC30, a genome-scale metabolic model of Kurthia massiliensis JC30. It holds 9 reactions and 8 genes.

reaction | equation | compartment | EC | gene rule | PMID
3ABUTCOAL: 3-aminobutyryl-CoA ammonia-lyase | L-3-Aminobutyryl-CoA + proton -> crotonoyl-CoA(4-) + Ammonium | cytosol | - | g.23348.CDS.979 | -
ACCOALYS2: Lysine biosynthesis AAA pathway 2/AcetylCoA to Lysine | N2-Acetyl-L-aminoadipyl-delta-phosphate + Nicotinamide adenine dinucleotide phosphate - reduced -> N2-Acetyl-L-aminoadipate semialdehyde + Nicotinamide adenine dinucleotide phosphate + hydrogenphosphate | cytosol | - | g.23348.CDS.268 | -
DAPDA: N-acetyl-L,L-diaminopimelate deacetylase | Water + N6-Acetyl-LL-2,6-diaminoheptanedioate <-> LL-2,6-Diaminoheptanedioate + acetate | cytosol | 3.5.1.47 | g.23348.CDS.516 or g.23348.CDS.576 | -
26DAPLLAT: L,L-diaminopimelate aminotransferase | LL-2,6-Diaminoheptanedioate + 2-Oxoglutarate <-> L-glutamate(1-) + Water + proton + 2,3,4,5-Tetrahydrodipicolinate | cytosol | - | - | -
DHDPRyr: Dihydrodipicolinate reductase (NADPH), reversible | 2,3-Dihydrodipicolinate + proton + Nicotinamide adenine dinucleotide phosphate - reduced <-> Nicotinamide adenine dinucleotide phosphate + 2,3,4,5-Tetrahydrodipicolinate | cytosol | - | - | -
DAPE: diaminopimelate epimerase | LL-2,6-Diaminoheptanedioate <-> meso-2,6-Diaminoheptanedioate | cytosol | 5.1.1.7 | g.23348.CDS.128 | -
DAPDC: diaminopimelate decarboxylase | meso-2,6-Diaminoheptanedioate + proton -> carbon dioxide + L-lysinium(1+) | cytosol | 4.1.1.20 | g.23348.CDS.679 | -
LYSDC: lysine decarboxylase | proton + L-lysinium(1+) -> 1,5-Diaminopentane + carbon dioxide | cytosol | 4.1.1.18 | g.23348.CDS.2906 or g.23348.CDS.812 | -
L2A6ODs: L-2-Amino-6-oxopimelate conversion to 2,3,4,5-Tetrahydrodipicolinate (spontaneous) | L-2-Amino-6-oxopimelate -> Water + proton + 2,3,4,5-Tetrahydrodipicolinate | cytosol | - | unknown gene | -

Genes: g.23348.CDS.979, g.23348.CDS.268, g.23348.CDS.516, g.23348.CDS.576, g.23348.CDS.679, g.23348.CDS.128, g.23348.CDS.2906, g.23348.CDS.812